Exchange and demand reactions in an organism or community that the file does not name
Subsystem of SRR9220674.asm1 (Gibbons-Lab/2021_microbiome_course_data), a genome-scale metabolic model of an organism or community that the file does not name. It holds 203 reactions.

Boundary reactions, cytosol, leaves the system: 4-Hydroxy-benzyl alcohol.

Boundary reactions, extracellular space, both ways: (R)-Propane-1,2-diol; (S)-Propane-1,2-diol; 1,5-Diaminopentane; 2,3-diaminopropionate; Meso-2,6-Diaminoheptanedioate; 2-Aminoethylphosphonate; 2 Hydroxymethyl phenol; 2 methylpropanoic acid; 3 methylbutanoic acid; 4-Aminobutanoate; 4-Amino-5-hydroxymethyl-2-methylpyrimidine; Trans 4 Hydroxy L proline; 5'-deoxyribose; 6-Phospho-D-gluconate; L-alanine-L-glutamate; 3 Hydroxy 4Z decenic acid; 4-aminobenzoate-glutamate; L Arabinitol; Acetaldehyde; N-Acetyl-D-glucosamine; N-Acetyl-D-mannosamine; N-Acetylmuramate; R Acetoin; Adenine; Agmatine; Ala L asp L; Ala L glu L; Ala-L-Thr-L; L-Alanine; Ala-Gln; Ala-His; Ala-Leu; L-alanylglycine; D-Allose; N-Acetyl-D-glucosamine(anhydrous)N-Acetylmuramic acid; D Arabinose; L-Arabinose; Arbutin; L-Arginine; L-Asparagine; L-Aspartate; Biotin; Benzoate; Calcium; L-Carnosine; Cellulose (n=4 repeating units); Cellobiose; Cys Gly; Choline; N,N'-diacetylchitobiose; Citrate; Chloride; CO2; Co2+; Creatine cytosol; Copper; L-Cysteine; 2,3-dihydroxybenzoate; Diacetylchitobiose; Dextrin; 4,5-dihydroxy-2,3-pentanedione; Deoxyribose; Enterochelin; Fe2+; Iron (Fe3+); Ferrypyoverdine P putida KT2440 specific; Fe-enterobactin; Folate; Formate; Formamide; D-Fructose; Beta D-Galactose; D-Galactose; Galactitol; D-Glucosamine; D-Glucose; Alpha D-glucose; D-Glucuronate; L-Glutamine; L-Glutamate; Gly asn L; Gly asp L; Gly-Cys; Glycine; Gly-Gln; Gly glu L; Gly-Leu; Gly-Met; Gly-Phe; Gly pro L C7H12N2O3; Gly-Tyr; D-Glyceraldehyde; Glycine betaine; Glycerol 3-phosphate; Glycerol; Glycolate; Glycine-glycine-glutamine tripeptide; Guanosine; Reduced glutathione; Guanine; Hydrogen; H2O; Hydrogen sulfide; H+; Hexanesulfonate; L-Histidine; Hydroquinone; Hypoxanthine; Isobutanol; L-Isoleucine; Indole 3 acetate; Myo-Inositol; Iron bound extracellular staphyloferrin A; Iron bound extracellular staphyloferrin B; Potassium; D-Lactate; L-Lactate; Lactose; L-Leucine; L-Lysine; Lysine-glutamine-glycine tripeptide; Alpha Methyl D glucoside; L-Malate; Maltose; Maltoheptaose; Maltohexaose; Maltotriose; D-Mannose; Beta Methylglucoside; Melibiose; Methanol; Met L ala L C8H16N2O3S; D-Methionine; L-Methionine; L-methionine-R-sulfoxide; L-Methionine Sulfoxide; Magnesium; Manganese; D-Mannitol; Molybdate; Methanesulfonate; Ammonium; Nitrite; Nitrate; O2; Octadecenoate (n-C18:1); Oxalate; Phenylacetaldehyde; Phenylethyl alcohol; Phenethylamine.

Boundary reactions, extracellular space, both ways: L-Phenylalanine; Protoheme; Phosphate; Propanoyl phosphate; Diphosphate; 1-Propanol; L-Proline; L-Prolinylglycine; Proline-histidine-glutamine tripeptide; Putrescine; Pyoverdine P putida specific; Pyruvate; Raffinose; D-Ribose; Riboflavin C17H20N4O6; L-Rhamnose; Sulfur; Salmochelin-S4; Salmochelin-S4-Fe-III; Salicin; D-Sorbitol; Selenate; L-Serine; Serine-glutamine-glycine tripeptide; Selenite; Sulfate; Spermidine; Starch; Staphyloferrin A; Staphyloferrin B; Succinate; Sucrose; D-Tagatose; Taurine; Tetrathionate; Tagatose; Thiamin; L-Threonine; Thymine; Trehalose; L-Tryptophan; Thiosulfate; L-Tyrosine; Undecaprenyl diphosphate; Undecaprenyl phosphate; Uracil; Urate; Urea; L-Valine; Xanthine; D-Xylose; Zinc.